AGORA2 Lactobacillus paracasei T71499: Reactions with no subsystem
Organism: Lactobacillus paracasei T71499
1 reaction.

- 0.0030965 10-Formyltetrahydrofolate + 0.0030965 2-Demethylmenaquinone 8 + 0.0030965 5-Methyltetrahydrofolate + 0.0030965 acyl carrier protein + 0.025011 Peptidoglycan polymer (n subunits) + 0.0030965 Adenosylcobalamin + 0.42793 L-alanine + 0.0030965 S-Adenosyl-L-methionine + 0.2467 L-arginine + 0.20083 L-asparagine + 0.20083 L-aspartate + 40.1102 ATP + 0.0030965 calcium(2+) + 0.0030965 Chloride + 0.010648 cardiolipin (tetraoctadecanoyl, n-C18:0) + 0.010648 cardiolipin (14-methyl-hexadecanoyl, anteiso-C17) + 0.010648 cardiolipin (15-methyl-hexadecanoyl, iso-C17) + 0.0030965 CoA + 0.0030965 Co2+ + 0.084104 CTP + 0.0030965 Cu2+ + 0.076147 L-cysteine + 0.017239 dATP + 0.014804 dCTP + 0.014804 dGTP + DNA replication + 0.017239 dTTP + 0.0030965 FAD + 0.0030965 Fe2+ + 0.0030965 Fe3+ + 0.21909 L-glutamine + 0.21909 L-glutamate + 0.50987 Glycine + 0.001806 glycerol teichoic acid (n=45), linked, unsubstituted + 0.001806 glycerol teichoic acid (n=45), linked, D-ala substituted + 0.001806 glycerol teichoic acid (n=45), linked, glucose substituted + 0.0030965 Reduced glutathione + 0.13541 GTP + 35.5403 H2O + 0.079264 L-histidine + 0.2418 L-isoleucine + 0.0030965 potassium + 0.37539 L-leucine + 0.28544 L-lysine + 0.1278 L-methionine + 0.0030965 magnesium + 0.0030965 Mn2+ + 0.0030965 Menaquinone 8 + 0.0030965 NAD+ + 0.0030965 NADP+ + 0.010648 phosphatidylethanolamine (dioctadecanoyl, n-C18:0) + 0.010648 Phosphatidylethanolamine (14-methyl-hexadecanoyl, anteiso-C17) + 0.010648 Phosphatidylethanolamine (15-methyl-hexadecanoyl, iso-C17) + 0.010648 Phosphatidylglycerol (dioctadecanoyl, n-C18:0) + 0.010648 Phosphatidylglycerol (14-methyl-hexadecanoyl, anteiso-C17) + 0.010648 Phosphatidylglycerol (15-methyl-hexadecanoyl, iso-C17) + 0.15452 L-phenylalanine + 0.0030965 Protoheme + 0.18435 L-proline + Protein biosynthesis + 0.0030965 Putrescine + 0.0030965 Pyridoxal 5-phosphate + 0.0030965 Ubiquinone-8 + 0.0030965 Riboflavin + RNA transcription + 0.17946 L-serine + 0.0030965 Siroheme + 0.0030965 sulfate + 0.0030965 Spermidine + 0.001885 minor teichoic acid (acetylgalactosamine glucose phosphate, n=30) + 0.001806 teichuronic acid (GlcA + GalNac, 45 repeating unit) + 0.0030965 5,6,7,8-Tetrahydrofolate + 0.0030965 Thiamine diphosphate + 0.21107 L-threonine + 0.047202 L-tryptophan + 0.12068 L-tyrosine + 0.025011 Undecaprenyl diphosphate + 0.001806 UDP-D-glucuronate + 0.090832 UTP + 0.35223 L-valine + 0.0030965 Zinc → 0.025011 Peptidoglycan polymer (n-1 subunits) + 40 ADP + 0.0030965 apoprotein + Produced biomass + 0.0030965 Cobinamide + 0.0030965 5,6-Dimethylbenzimidazole + 40 H+ + 39.9969 phosphate + 0.4846 Diphosphate in the cytoplasm. bio1, no gene assigned.